One subsystem of EMBL GEMs Shigella flexneri 2a str 301, a genome-scale metabolic model of Shigella flexneri 2a str 301: 3 reactions and 9 genes.
The model file names no subsystems; reactions are grouped by the subsystem or pathway that their identifiers have in BiGG, VMH, KEGG or MetaCyc, so a group may be only a fragment of its pathway.

1. HPA permease
   H+ [periplasm] + 3 Hydroxyphenylacetic acid [periplasm] -> H+ [cytosol] + 3 Hydroxyphenylacetic acid [cytosol]
   Genes: NP_709148.1 or NP_710087.2

2. HPA monooxygenase, EC 1.14.14.9
   H+ + Nicotinamide adenine dinucleotide - reduced + O2 + 3 Hydroxyphenylacetic acid -> H2O + Nicotinamide adenine dinucleotide + 3-4-Dihydroxyphenylacetate  (cytosol)
   Genes: NP_707989.1 and NP_707990.1

3. Phenylacetic acid transport via outer membrane porin
   Phenylacetic acid [extracellular space] <-> Phenylacetic acid [periplasm]
   Genes: NP_706241.2 or NP_706848.1 or NP_707524.3 or NP_707819.1 or NP_708110.1

Genes: NP_709148.1, NP_710087.2, NP_707989.1, NP_707990.1, NP_706241.2, NP_706848.1, NP_707524.3, NP_707819.1, NP_708110.1

Subsystem: Aromatic Acid Breakdown